model_modified (SysBioChalmers/EnzymeConstrained_humanModels): Propanoate metabolism
Organism: Homo sapiens
16 reactions and 37 genes.

reaction | equation | compartment | EC | gene rule | PMID
HMR_3800 | 2-oxobutyrate + CoA + NAD+ => CO2 + NADH + propanoyl-CoA | mitochondria | 1.2.7.2 | BCKDHB and DLD and DBT and BCKDHA | 2649080, 283398, 3718468, 9381974
HMR_3212 | FAD + propanoyl-CoA <=> acrylyl-CoA + FADH2 | mitochondria | 1.3.99.3 | ACAD10 or ACADM or ACADS or ACAD8 or ACAD9 or ACADSB or ACAD11 | -
HMR_3797 | AMP + PPi + propanoyl-CoA <=> ATP + CoA + propanoate | mitochondria | 6.2.1.17 | ACSS3 or ACSS2 or ACSS1 | 10843999, 11150295, 1924964, 2009071, 7341659
HMR_4460 | ATP + H+ + propanoate <=> PPi + propinol adenylate | mitochondria | 6.2.1.1, 6.2.1.17 | ACSS3 or ACSS2 or ACSS1 | 10843999, 1924964, 2009071, 2884217, 7341659
2M3OVCOAm: Formation of 2-Methyl-3-Oxo-Valeryl Coa | 2 propanoyl-CoA <=> CoA + 2-Methyl-3-Oxo-Valeryl Coenzyme A | mitochondria | 2.3.1.9 | ACAT1 | -
HMR_4105 | H+ + malonyl-CoA => acetyl-CoA + CO2 | cytosol | 4.1.1.9 | MLYCD | 101148, 10455107, 15003260, 4180063, 4731972, 5578610, 9869665
HMR_4106 | H+ + malonyl-CoA => acetyl-CoA + CO2 | mitochondria | 4.1.1.9 | MLYCD | 101148, 10455107, 15003260, 4180063, 4731972, 5578610, 9869665
HMR_4107 | H+ + malonyl-CoA => acetyl-CoA + CO2 | peroxisome | 4.1.1.9 | MLYCD | 101148, 10455107, 15003260, 4180063, 4731972, 5578610, 9869665
HMR_4741 | 3-hydroxypropionyl-CoA + H2O => CoA + H+ + hydracrylate | mitochondria | 3.1.2.4 | HIBCH | 10989434, 8188708, 8824301
HMR_4497 | hydracrylate + NAD+ => 3-oxopropanoate + H+ + NADH | mitochondria | 1.1.1.59 | DHCR24 | 13672942
HMR_4282 | 3-oxopropanoate + CoA + NAD+ => acetyl-CoA + CO2 + NADH | mitochondria | 1.2.1.18, 1.2.1.27 | ALDH6A1 | 10989432, 1527093, 2768248, 4285894
HMR_9804: HMR 9804 | 3-hydroxypropionyl-CoA + NADP+ <=> H+ + NADPH + 3-oxopropionyl-CoA | mitochondria | 1.1.1.- | HSD3B7 or DHRS2 or HTATIP2 or RDH10 or CBR4 or CTBP1 or RDH13 or BDH2 or HSD11B1L or SDR16C5 or SDR42E1 or WWOX or AKR1C1 or ADH5 or AKR1B10 or HSD17B11 or HSD17B8 or RDH14 | -
HMR_0153 | AMP + PPi + propanoyl-CoA <=> ATP + CoA + propanoate | cytosol | 6.2.1.17, 6.2.1.1, 3.1.2.2 | ACSS3 or ACSS2 or ACSS1 | 11013297, 10843999, 11150295, 1924964, 2009071, 7341659
HMR_4459 | ATP + H+ + propanoate <=> PPi + propinol adenylate | cytosol | 6.2.1.1, 6.2.1.17 | ACSS3 or ACSS2 or ACSS1 | 10843999, 1924964, 2009071, 2884217, 7341659
HMR_4331 | AMP + H+ + propanoyl-CoA <=> CoA + propinol adenylate | cytosol | 6.2.1.17, 6.2.1.1 | ACSS3 or ACSS2 or ACSS1 | 10843999, 1924964, 2009071, 2884217, 7341659
ACCOAL: Acetate Coenzyme A Ligase (ADP-Forming) | ATP + CoA + propanoate => ADP + Pi + propanoyl-CoA | cytosol | 6.2.1.13 | ACSS2 | 10843999